AGORA2 Prevotella denticola DSM20614: Nucleotide salvage pathway
Organism: Prevotella denticola DSM20614
4 reactions and 3 genes.
Reactions are grouped by the subsystem they have in other AGORA2 strains.

1. Adenine Phosphoribosyltransferase, EC 2.4.2.7, 2.4.2.8
   Adenine + 5-Phospho-alpha-D-ribose 1-diphosphate => AMP + Diphosphate  (cytoplasm)
   Genes: g.207238.CDS.1729

2. Guanine Phosphoribosyltransferase, EC 2.4.2.22, 2.4.2.7, 2.4.2.8
   Guanine + 5-Phospho-alpha-D-ribose 1-diphosphate => GMP + Diphosphate  (cytoplasm)
   Genes: g.207238.CDS.17

3. Hypoxanthine Phosphoribosyltransferase (Hypoxanthine), EC 2.4.2.8
   Hypoxanthine + 5-Phospho-alpha-D-ribose 1-diphosphate => IMP + Diphosphate  (cytoplasm)
   Genes: g.207238.CDS.17

4. uracil phosphoribosyltransferase, EC 2.4.2.9
   5-Phospho-alpha-D-ribose 1-diphosphate + uracil => Diphosphate + UMP  (cytoplasm)
   Genes: g.207238.CDS.726 and unknown gene

Genes: g.207238.CDS.1729, g.207238.CDS.17, g.207238.CDS.726